Cardiolipin Biosynthesis CL(18:1(11Z)/18:1(11Z)/18:1(11Z)/20:4(5Z,8Z,11Z,14Z)) (SMP0070438, PW071454)

Organism: Mus musculus
Category: Metabolic
Propagated by homology from PW029419

Description
Cardiolipin (CL) is an important component of the inner mitochondrial membrane where it constitutes about 20% of the total lipid composition. It is essential for the optimal function of numerous enzymes that are involved in mitochondrial energy metabolism (Wikipedia). Cardiolipin biosynthesis occurs mainly in the mitochondria, but there also exists an alternative synthesis route for CDP-diacylglycerol that takes place in the endoplasmic reticulum. This second route may supplement this pathway. All membrane-localized enzymes are coloured dark green in the image. First, dihydroxyacetone phosphate (or glycerone phosphate) from glycolysis is used by the cytosolic enzyme glycerol-3-phosphate dehydrogenase [NAD(+)] to synthesize sn-glycerol 3-phosphate. Second, the mitochondrial outer membrane enzyme glycerol-3-phosphate acyltransferase esterifies an acyl-group to the sn-1 position of sn-glycerol 3-phosphate to form 1-acyl-sn-glycerol 3-phosphate (lysophosphatidic acid or LPA). Third, the enzyme 1-acyl-sn-glycerol-3-phosphate acyltransferase converts LPA into phosphatidic acid (PA or 1,2-diacyl-sn-glycerol 3-phosphate) by esterifying an acyl-group to the sn-2 position of the glycerol backbone. PA is then transferred to the inner mitochondrial membrane to continue cardiolipin synthesis. Fourth, magnesium-dependent phosphatidate cytidylyltransferase catalyzes the conversion of PA into CDP-diacylglycerol. Fifth, CDP-diacylglycerol--glycerol-3-phosphate 3-phosphatidyltransferase synthesizes phosphatidylglycerophosphate (PGP). Sixth, phosphatidylglycerophosphatase and protein-tyrosine phosphatase dephosphorylates PGP to form phosphatidylglycerol (PG). Last, cardiolipin synthase catalyzes the synthesis of cardiolipin by transferring a phosphatidyl group from a second CDP-diacylglycerol to PG. It requires a divalent metal cation cofactor.

Steps
1. NADH + Dihydroxyacetone phosphate + Hydrogen Ion => NAD + Glycerol 3-phosphate; catalyst: Glycerol-3-phosphate dehydrogenase [NAD(+)], cytoplasmic (Gpd1)
2. Glycerol 3-phosphate + cis-Vaccenoyl-CoA => Coenzyme A + LPA(18:1(11Z)/0:0); catalyst: Glycerol-3-phosphate acyltransferase 1, mitochondrial (Gpam)
3. LPA(18:1(11Z)/0:0) + cis-Vaccenoyl-CoA => Coenzyme A + PA(18:1(11Z)/18:1(11Z)); catalyst: 1-acyl-sn-glycerol-3-phosphate acyltransferase epsilon (Agpat5)
4. Transport: PA(18:1(11Z)/18:1(11Z)) [Mitochondrial Outer Membrane] => PA(18:1(11Z)/18:1(11Z)) [Mitochondrial Inner Membrane]
5. Cytidine triphosphate + PA(18:1(11Z)/18:1(11Z)) => Pyrophosphate + CDP-DG(18:1(11Z)/18:1(11Z)); catalyst: Phosphatidate cytidylyltransferase 2 (Cds2); EC 2.7.7.41
6. CDP-DG(18:1(11Z)/18:1(11Z)) + Glycerol 3-phosphate => Cytidine monophosphate + PGP(18:1(11Z)/18:1(11Z)); catalyst: CDP-diacylglycerol--glycerol-3-phosphate 3-phosphatidyltransferase, mitochondrial (Pgs1); EC 2.7.8.5
7. Water + PGP(18:1(11Z)/18:1(11Z)) => Phosphate + PG(18:1(11Z)/18:1(11Z)); catalyst: Phosphatidylglycerophosphatase and protein-tyrosine phosphatase 1 (Ptpmt1)
8. CDP-DG(18:1(11Z)/20:4(5Z,8Z,11Z,14Z)) + PG(18:1(11Z)/18:1(11Z)) => Cytidine monophosphate + CL(18:1(11Z)/18:1(11Z)/18:1(11Z)/20:4(5Z,8Z,11Z,14Z)); catalyst: Cardiolipin synthase (CMP-forming) (Crls1)

Linked pathways
Glycolysis via Dihydroxyacetone phosphate

Proteins
Glycerol-3-phosphate acyltransferase 1, mitochondrial (Gpam, Q61586); Phosphatidylglycerophosphatase and protein-tyrosine phosphatase 1 (Ptpmt1, Q66GT5); CDP-diacylglycerol--glycerol-3-phosphate 3-phosphatidyltransferase, mitochondrial (Pgs1, Q8BHF7); Phosphatidate cytidylyltransferase 2 (Cds2, Q99L43); 1-acyl-sn-glycerol-3-phosphate acyltransferase epsilon (Agpat5, Q9D1E8); Cardiolipin synthase (CMP-forming) (Crls1, Q80ZM8); Glycerol-3-phosphate dehydrogenase [NAD(+)], cytoplasmic (Gpd1, P13707)

Metabolites
CDP-DG(18:1(11Z)/18:1(11Z)); CDP-DG(18:1(11Z)/20:4(5Z,8Z,11Z,14Z)); CL(18:1(11Z)/18:1(11Z)/18:1(11Z)/20:4(5Z,8Z,11Z,14Z)); Coenzyme A; Cytidine monophosphate; Cytidine triphosphate; Dihydroxyacetone phosphate; Glycerol 3-phosphate; Hydrogen Ion; LPA(18:1(11Z)/0:0); NAD; NADH; PA(18:1(11Z)/18:1(11Z)); PG(18:1(11Z)/18:1(11Z)); PGP(18:1(11Z)/18:1(11Z)); Phosphate; Pyrophosphate; Water; cis-Vaccenoyl-CoA

References
PMID 22409430